Urea cycle in Bacillus thuringiensis serovar andalousiensis BGSC 4AW1
Subsystem of AGORA2 Bacillus thuringiensis serovar andalousiensis BGSC 4AW1, a genome-scale metabolic model of Bacillus thuringiensis serovar andalousiensis BGSC 4AW1, version 2.01. It holds 7 reactions and 9 genes.

- Acetyl-CoA + L-glutamate → N-acetyl-L-glutamate(2-) + Coenzyme A + proton in the cytosol. N-acetylglutamate synthase (EC 2.3.1.1), encoded by 527032.3.5470_19_1.peg or 527032.3.5470_19_1.peg.
- N(2)-acetyl-L-ornithine + Water ⇌ Acetate + Ornithine in the cytosol. Acetylornithine deacetylase, reversible (EC 3.5.1.14, 3.5.1.16), encoded by 527032.3.1276_14.peg or 527032.3.5472_8.peg.
- Carbamoyl phosphate + Ornithine ⇌ L-citrulline + proton + hydrogenphosphate in the cytosol. ornithine carbamoyltransferase (EC 2.1.3.3), encoded by 527032.3.1226_21.peg or 527032.3.5473_21.peg.
- 2-acetamido-5-oxopentanoate + Nicotinamide adenine dinucleotide phosphate + hydrogenphosphate ⇌ N-acetyl-L-gamma-glutamyl phosphate(3-) + proton + Nicotinamide adenine dinucleotide phosphate - reduced in the cytosol. N-acetyl-g-glutamyl-phosphate reductase (EC 1.2.1.38), encoded by 527032.3.5471_5.peg.
- L-arginine + Water → Ornithine + Urea in the cytosol. Arginase (EC 3.5.3.1), encoded by BTHUR0009_RS00825.
- L-Glutamate 5-semialdehyde → 1-Pyrroline-5-carboxylate + Water + proton in the cytosol. L-Glutamate 5-Semialdehyde Dehydratase (Spontaneous), no gene assigned.
- S-Adenosylmethioninamine + Putrescine → 5-Methylthioadenosine + proton + Spermidine in the cytosol. Spermidine Synthase (EC 2.5.1.16), encoded by BTHUR0009_RS25270 or BTHUR0009_RS26040.